Path2Models BMID000000141512: Sesquiterpenoid and triterpenoid biosynthesis
Organism: Sphingopyxis alaskensis (strain DSM 13593 / LMG 18877 / RB2256)
4 reactions and 1 gene.
The model assigns no subsystems; reactions are grouped by the KEGG pathway of their KEGG reaction, so a group may be only a fragment of its pathway. Arrows are two-way because the pipeline did not curate directions.

1. 2-trans,6-trans-farnesol:NADP+ 1-oxidoreductase, EC 1.1.1.216
   H(+) + (2E,6E)-farnesal + NADPH <-> (2E,6E)-farnesol + NADP(+)  (intracellular)

2. squalene,NADPH:oxygen oxidoreductase (2,3-epoxidizing), EC 1.14.13.132, 1.14.99.7
   H(+) + squalene + dioxygen + NADPH <-> (S)-2,3-epoxysqualene + H2O + NADP(+)  (intracellular)

3. presqualene-diphosphate diphosphate-lyase (reducing, squalene-forming), EC 1.3.1.-, 1.3.1.96, 2.5.1.21
   H(+) + presqualene diphosphate + NADPH <-> diphosphate(3-) + squalene + NADP(+)  (intracellular)
   Genes: MetaCyc_GHHY_3174_MONOMER

4. farnesyl-diphosphate:farnesyl-diphosphate farnesyltransferase, EC 2.5.1.-, 2.5.1.103, 2.5.1.21, 2.5.1.96
   2 Farnesyl diphosphate <-> diphosphate(3-) + presqualene diphosphate  (intracellular)
   Genes: MetaCyc_GHHY_3174_MONOMER